One subsystem of AGORA2 Sarcina nov ERR1203929, a genome-scale metabolic model of Sarcina nov ERR1203929, version 2.01: 15 reactions and 15 genes.

1. Deoxyribokinase, EC 2.7.1.15
   ATP + 2-deoxy-D-ribose -> 2-deoxy-D-ribose 5-phosphate(2-) + ADP + H+  (cytosol)
   Genes: ERR1203929.contigs.RAST.CDS.510
   Rhea 30874; KEGG R02750; MetaNetX MNXR97781

2. 2-Deoxy-D-ribose-5-phosphate acetaldehyde-lyase, EC 4.1.2.4
   2-deoxy-D-ribose 5-phosphate(2-) <-> Acetaldehyde + Glyceraldehyde 3-phosphate  (cytosol)
   Genes: ERR1203929.contigs.RAST.CDS.2813
   MetaNetX MNXR50871

3. 2-dehydro-3-deoxy-D-gluconate-6-phosphate, EC 4.1.2.14
   2-Dehydro-3-deoxy-D-gluconate 6-phosphate <-> Glyceraldehyde 3-phosphate + Pyruvate  (cytosol)
   Genes: ERR1203929.contigs.RAST.CDS.1675 and ERR1203929.contigs.RAST.CDS.1675
   MetaNetX MNXR55318

4. Transaldolase, EC 2.2.1.2
   Glyceraldehyde 3-phosphate + Sedoheptulose 7-phosphate <-> D-Erythrose 4-phosphate + D-Fructose 6-phosphate  (cytosol)
   Genes: ERR1203929.contigs.RAST.CDS.2401
   KEGG R01827; MetaNetX MNXR104715

5. Sedoheptulose 1,7-bisphosphate D-glyceraldehyde-3-phosphate-lyase, EC 4.1.2.13
   Sedoheptulose 1,7-bisphosphate <-> Dihydroxyacetone phosphate + D-Erythrose 4-phosphate  (cytosol)
   Genes: ERR1203929.contigs.RAST.CDS.2625
   MetaNetX MNXR2186

6. Transketolase, EC 2.2.1.1
   D-Erythrose 4-phosphate + D-xylulose 5-phosphate(2-) <-> D-Fructose 6-phosphate + Glyceraldehyde 3-phosphate  (cytosol)
   Genes: ERR1203929.contigs.RAST.CDS.2250 or ERR1203929.contigs.RAST.CDS.2251
   KEGG R01830; MetaNetX MNXR104869

7. Transketolase, EC 2.2.1.1
   alpha-D-Ribose 5-phosphate + D-xylulose 5-phosphate(2-) <-> Glyceraldehyde 3-phosphate + Sedoheptulose 7-phosphate  (cytosol)
   Genes: ERR1203929.contigs.RAST.CDS.2250 or ERR1203929.contigs.RAST.CDS.2251
   MetaNetX MNXR104868

8. ATPSedoheptulose 7-phosphate 1-phosphotransferase, EC 2.7.1.11
   ATP + Sedoheptulose 7-phosphate -> ADP + H+ + Sedoheptulose 1,7-bisphosphate  (cytosol)
   Genes: ERR1203929.contigs.RAST.CDS.2037 or ERR1203929.contigs.RAST.CDS.2197
   MetaNetX MNXR4174

9. 2-Deoxy-D-Ribose 1-Phosphate 1, 5-Phosphomutase Ec:5.4.2.7
   2-Deoxy-D-ribose 1-phosphate <-> 2-deoxy-D-ribose 5-phosphate(2-)  (cytosol)
   Genes: ERR1203929.contigs.RAST.CDS.2102
   MetaNetX MNXR4396

10. Phosphopentomutase, EC 5.4.2.-, 5.4.2.2, 5.4.2.7
   alpha-D-Ribose 1-phosphate <-> alpha-D-Ribose 5-phosphate  (cytosol)
   Genes: ERR1203929.contigs.RAST.CDS.2102
   MetaNetX MNXR103115

11. Phosphoribosylpyrophosphate Synthetase, EC 2.7.6.1
   ATP + alpha-D-Ribose 5-phosphate <-> AMP + H+ + 5-Phospho-alpha-D-ribose 1-diphosphate  (cytosol)
   Genes: ERR1203929.contigs.RAST.CDS.356 or ERR1203929.contigs.RAST.CDS.946
   MetaNetX MNXR103215

12. Ribose-5-Phosphate Isomerase, EC 5.3.1.6
   alpha-D-Ribose 5-phosphate <-> D-ribulose 5-phosphate(2-)  (cytosol)
   Genes: ERR1203929.contigs.RAST.CDS.848
   MetaNetX MNXR104084

13. Ribulose 5-Phosphate 3-Epimerase, EC 5.1.3.1
   D-ribulose 5-phosphate(2-) <-> D-xylulose 5-phosphate(2-)  (cytosol)
   Genes: ERR1203929.contigs.RAST.CDS.759
   KEGG R01529; MetaNetX MNXR104083

14. D-Xylulose 5-phosphate D-glyceraldehyde-3-phosphate-lyase, EC 4.1.2.22
   phosphate + D-xylulose 5-phosphate(2-) -> Acetyl phosphate + Glyceraldehyde 3-phosphate + H2O  (cytosol)
   Genes: ERR1203929.contigs.RAST.CDS.1159
   MetaNetX MNXR79509

15. Ribokinase, EC 2.7.1.15
   ATP + D-ribose -> ADP + H+ + alpha-D-Ribose 5-phosphate  (cytosol)
   Genes: ERR1203929.contigs.RAST.CDS.510
   MetaNetX MNXR103431

Subsystem: Pentose phosphate pathway